One subsystem of 1122984.13 (emmamglass/PATHGENN), a genome-scale metabolic model of Prevotella intermedia ATCC 25611 = DSM 20706: 42 reactions and 11 genes.
The model file names no subsystems; reactions are grouped by the subsystem or pathway that their identifiers have in BiGG, VMH, KEGG or MetaCyc, so a group may be only a fragment of its pathway.
The model names genes by KEGG entries, such as vne:CFK40_14350. These are probably homologs, not this organism's own genes.

1. Acyl-Coenzyme A Ligase, EC 6.2.1.3
   Palmitate + ATP + CoA -> Palmitoyl-CoA + PPi + AMP + H+  (cytosol)
   Genes: vne:CFK40_14350 or pit:PIN17_A0626 or bgm:CAL15_20670 or pit:PIN17_A1268

2. (3R)-3-Hydroxypalmitoyl-[acyl-carrier-protein]:NADP+ oxidoreductase, EC 1.1.1.100, 2.3.1.85, 2.3.1.86
   R-3-hydroxypalmitoyl-acyl-carrierprotein- + NADP + 2 H+ <-> 3-oxohexadecanoyl-acp + NADPH  (cytosol)
   Genes: mey:TM49_21940 or pit:PIN17_0326

3. 3-oxoacyl-[acyl-carrier-protein] synthase, EC 2.3.1.179, 2.3.1.180, 2.3.1.41
   Myristoyl-ACP + Malonyl-acyl-carrierprotein- <-> CO2 + 3-oxohexadecanoyl-acp + ACP  (cytosol)
   Genes: pit:PIN17_A0547

4. FabD, EC 2.3.1.39, 2.3.1.85, 2.3.1.86
   Malonyl-CoA + H+ + ACP <-> Malonyl-acyl-carrierprotein- + CoA  (cytosol)
   Genes: pit:PIN17_A1272

5. 3-oxo-hexanoyl-[acyl-carrier protein] synthase, EC 2.3.1.179, 2.3.1.180, 2.3.1.41
   Butyryl-ACP + Malonyl-acyl-carrierprotein- <-> CO2 + 3-Oxohexanoyl-[acp] + ACP  (cytosol)
   Genes: pit:PIN17_A0547

6. 3-Hydroxyhexanoyl-[Acyl-Carrier Protein] Reductase, EC 1.1.1.100, 2.3.1.85, 2.3.1.86
   D-3-Hydroxyhexanoyl-[acp] + NADP <-> 3-Oxohexanoyl-[acp] + NADPH  (cytosol)
   Genes: mey:TM49_21940 or pit:PIN17_0326

7. Fatty-Acyl-Acp Hydrolase (N-C8:0), EC 3.1.2.-, 3.1.2.14
   H2O + Octanoyl-ACP <-> octanoate + H+ + ACP  (cytosol)
   Genes: pit:PIN17_A1361

8. Fatty-Acyl-Acp Hydrolase (N-C10:0), EC 3.1.2.-, 3.1.2.14
   H2O + Decanoyl-ACP <-> Decanoate + H+ + ACP  (cytosol)
   Genes: pit:PIN17_A1361

9. 3.1.2.21-RXN, EC 3.1.2.14
   H2O + Dodecanoyl-ACP <-> ddca + H+ + ACP  (cytosol)
   Genes: pit:PIN17_A1361

10. 3-oxo-decanoyl-[acyl-carrier protein] synthase, EC 2.3.1.179, 2.3.1.180, 2.3.1.41
   Octanoyl-ACP + Malonyl-acyl-carrierprotein- <-> CO2 + 3-oxodecanoyl-acp + ACP  (cytosol)
   Genes: pit:PIN17_A0547

11. (3R)-3-Hydroxydecanoyl-[acyl-carrier-protein]:NADP+ oxidoreductase, EC 1.1.1.100, 2.3.1.85, 2.3.1.86
   (R)-3-Hydroxydecanoyl-[acyl-carrier protein] + NADP <-> 3-oxodecanoyl-acp + NADPH + H+  (cytosol)
   Genes: mey:TM49_21940 or pit:PIN17_0326

12. Beta-Ketoacyl-Acp Synthetase, EC 2.3.1.179, 2.3.1.180, 2.3.1.41
   Dodecanoyl-ACP + Malonyl-acyl-carrierprotein- <-> CO2 + 3-oxotetradecanoyl-acp + ACP  (cytosol)
   Genes: pit:PIN17_A0547

13. 3-Oxo-Meristoyl-[Acyl-Carrier Protein] Reductase, EC 1.1.1.100, 2.3.1.85, 2.3.1.86
   NADP + HMA <-> 3-oxotetradecanoyl-acp + NADPH  (cytosol)
   Genes: mey:TM49_21940 or pit:PIN17_0326

14. 3-oxo-octanoyl-[acyl-carrier protein] synthase, EC 2.3.1.179, 2.3.1.180, 2.3.1.41
   H+ + Hexanoyl-ACP + Malonyl-acyl-carrierprotein- <-> CO2 + 3-oxooctanoyl-acp + ACP  (cytosol)
   Genes: pit:PIN17_A0547

15. (3R)-3-Hydroxyoctanoyl-[acyl-carrier-protein]:NADP+ oxidoreductase, EC 1.1.1.100, 2.3.1.85, 2.3.1.86
   (R)-3-Hydroxyoctanoyl-[acyl-carrier protein] + NADP <-> 3-oxooctanoyl-acp + NADPH + H+  (cytosol)
   Genes: mey:TM49_21940 or pit:PIN17_0326

16. Acetoacetyl-[Acyl-Carrier Protein] Synthase, EC 2.3.1.179, 2.3.1.180, 2.3.1.41
   Acetyl-ACP + Malonyl-acyl-carrierprotein- <-> CO2 + Acetoacetyl-ACP + ACP  (cytosol)
   Genes: pit:PIN17_A0547

17. (3R)-3-Hydroxybutanoyl-[acyl-carrier protein]:NADP+ oxidoreductase, EC 1.1.1.100, 2.3.1.85, 2.3.1.86
   (R)-3-Hydroxybutanoyl-[acyl-carrier protein] + NADP <-> Acetoacetyl-ACP + NADPH  (cytosol)
   Genes: mey:TM49_21940 or pit:PIN17_0326

18. 3-oxo-dodecanoyl-[acyl-carrier protein] synthase, EC 2.3.1.179, 2.3.1.180, 2.3.1.41
   Decanoyl-ACP + Malonyl-acyl-carrierprotein- <-> CO2 + 3-oxododecanoyl-acp + ACP  (cytosol)
   Genes: pit:PIN17_A0547

19. 3-Oxo-Dodecanoyl-[Acyl-Carrier Protein] Reductase, EC 1.1.1.100, 2.3.1.85, 2.3.1.86
   D-3-Hydroxydodecanoyl-[acp] + NADP <-> 3-oxododecanoyl-acp + NADPH  (cytosol)
   Genes: mey:TM49_21940 or pit:PIN17_0326

20. 3-Oxoacyl-[Acyl-Carrier-Protein] Synthase Homolog, EC 2.3.1.-, 2.3.1.179, 2.3.1.41
   H+ + hexadecanoyl-acp + Malonyl-acyl-carrierprotein- <-> 3-Oxostearoyl-[acp] + CO2 + ACP  (cytosol)
   Genes: pit:PIN17_A0547

21. acetyl-CoA:[acyl-carrier-protein] S-acetyltransferase, EC 2.3.1.179, 2.3.1.180, 2.3.1.38
   Acetyl-CoA + ACP -> CoA + Acetyl-ACP  (cytosol)

22. C-acyltransferase(decarboxylating, oxoacyl- and enoyl-reducing), EC 1.3.1.9, 2.3.1.86
   Myristoyl-ACP + NAD <-> (2E)-Tetradecenoyl-[acp] + NADH + 2 H+  (cytosol)
   Genes: pit:PIN17_A1071

23. C-acyltransferase(decarboxylating, oxoacyl- and enoyl-reducing and, EC 1.3.1.10, 2.3.1.85
   NADP + Myristoyl-ACP <-> NADPH + 2 H+ + (2E)-Tetradecenoyl-[acp]  (cytosol)
   Genes: pit:PIN17_A1071

24. Fatty-Acid Synthase, EC 2.3.1.85, 2.3.1.86, 4.2.1.59
   HMA <-> H2O + (2E)-Tetradecenoyl-[acp]  (cytosol)
   Genes: pit:PIN17_A1656

25. Fatty-Acid Synthase, EC 2.3.1.85, 2.3.1.86, 4.2.1.58
   (R)-3-Hydroxyoctanoyl-[acyl-carrier protein] <-> H2O + (2E)-Octenoyl-[acp]  (cytosol)
   Genes: pit:PIN17_A1656

26. Enoyl-[Acyl-Carrier-Protein] Reductase (Nadph) (N-C8:0), EC 1.3.1.10, 1.3.1.39, 2.3.1.85
   (2E)-Octenoyl-[acp] + NADPH + H+ <-> NADP + Octanoyl-ACP  (cytosol)
   Genes: pit:PIN17_A1071

27. Trans Oct-2-Enoyl-[Acp] Reductase, EC 1.3.1.9, 2.3.1.86
   NAD + Octanoyl-ACP <-> NADH + H+ + (2E)-Octenoyl-[acp]  (cytosol)
   Genes: pit:PIN17_A1071

28. Fatty-Acid Synthase, EC 2.3.1.85, 2.3.1.86, 4.2.1.58
   D-3-Hydroxyhexanoyl-[acp] <-> H2O + (2E)-Hexenoyl-[acp]  (cytosol)
   Genes: pit:PIN17_A1656

29. Enoyl-[Acyl-Carrier-Protein] Reductase (Nadph) (N-C6:0), EC 1.3.1.10, 1.3.1.39, 2.3.1.85
   (2E)-Hexenoyl-[acp] + NADPH + H+ <-> Hexanoyl-ACP + NADP  (cytosol)
   Genes: pit:PIN17_A1071

30. Trans Hex-2-Enoyl-[Acp]-Reductase, EC 1.3.1.9, 2.3.1.86
   NAD + Hexanoyl-ACP <-> NADH + H+ + (2E)-Hexenoyl-[acp]  (cytosol)
   Genes: pit:PIN17_A1071

31. Fatty-Acid Synthase, EC 2.3.1.85, 2.3.1.86, 4.2.1.58
   (R)-3-Hydroxydecanoyl-[acyl-carrier protein] <-> H2O + H+ + (2E)-Decenoyl-[acp]  (cytosol)
   Genes: pit:PIN17_A1656

32. 2enoyl-acp reductase (c10:0), EC 1.3.1.9, 2.3.1.86
   Decanoyl-ACP + NAD <-> (2E)-Decenoyl-[acp] + NADH + 2 H+  (cytosol)
   Genes: pit:PIN17_A1071

33. Enoyl-[Acyl-Carrier-Protein] Reductase (Nadph) (N-C10:0), EC 1.3.1.10, 2.3.1.85
   NADPH + 2 H+ + (2E)-Decenoyl-[acp] <-> NADP + Decanoyl-ACP  (cytosol)
   Genes: pit:PIN17_A1071

34. Crotonoyl-[Acyl-Carrier-Protein] Hydratase, EC 4.2.1.58
   (R)-3-Hydroxybutanoyl-[acyl-carrier protein] <-> H2O + But-2-enoyl-[acyl-carrier protein]  (cytosol)
   Genes: pit:PIN17_A1656

35. 2enoyl-acp reductase (c4:0), EC 1.3.1.9, 2.3.1.86
   Butyryl-ACP + NAD <-> But-2-enoyl-[acyl-carrier protein] + NADH + 2 H+  (cytosol)
   Genes: pit:PIN17_A1071

36. Enoyl-[Acyl-Carrier-Protein] Reductase (Nadph) (N-C4:0), EC 1.3.1.10
   NADPH + 2 H+ + But-2-enoyl-[acyl-carrier protein] <-> NADP + Butyryl-ACP  (cytosol)
   Genes: pit:PIN17_A1071

37. Fatty-Acid Synthase, EC 2.3.1.85, 2.3.1.86, 4.2.1.58
   D-3-Hydroxydodecanoyl-[acp] <-> H2O + (2E)-Dodecenoyl-[acp]  (cytosol)
   Genes: pit:PIN17_A1656

38. Trans Dodec-2-Enoyl-[Acp] Reductase, EC 1.3.1.9, 2.3.1.86
   NAD + Dodecanoyl-ACP <-> (2E)-Dodecenoyl-[acp] + NADH + 2 H+  (cytosol)
   Genes: pit:PIN17_A1071

39. Enoyl-[Acyl-Carrier-Protein] Reductase (Nadph) (N-C12:0), EC 1.3.1.10, 1.3.1.39, 2.3.1.85
   NADPH + 2 H+ + (2E)-Dodecenoyl-[acp] <-> NADP + Dodecanoyl-ACP  (cytosol)
   Genes: pit:PIN17_A1071

40. Fatty-Acid Synthase, EC 2.3.1.85, 2.3.1.86, 4.2.1.61
   2 H+ + R-3-hydroxypalmitoyl-acyl-carrierprotein- <-> H2O + (2E)-Hexadecenoyl-[acp]  (cytosol)
   Genes: pit:PIN17_A1656

41. Hexadecanoyl-[Acyl-Carrier Protein:Malonyl-Coa, EC 1.3.1.10, 2.3.1.85
   (2E)-Hexadecenoyl-[acp] + NADPH + H+ <-> hexadecanoyl-acp + NADP  (cytosol)
   Genes: pit:PIN17_A1071

42. 2enoyl-acp reductase (c16:0), EC 1.3.1.9, 2.3.1.86
   NAD + hexadecanoyl-acp <-> NADH + H+ + (2E)-Hexadecenoyl-[acp]  (cytosol)
   Genes: pit:PIN17_A1071

Subsystem: Fatty acid biosynthesis